One subsystem of BT (cumbof/muODE), a genome-scale metabolic model of an organism or community that the file does not name: 27 reactions and 4 genes.

- NAD + Glycerol ⇌ H+ + NADH + D-Glyceraldehyde in the cytosol. Glycerol:NAD+ oxidoreductase (EC 1.1.1.21), encoded by CP092641_1_1662 or CP092641_1_4116 or CP092641_1_533.
- NADP + Glycerol ⇌ H+ + NADPH + D-Glyceraldehyde in the cytosol. Glycerol:NADP+ oxidoreductase (EC 1.1.1.21), encoded by CP092641_1_1662 or CP092641_1_3244 or CP092641_1_4116 or CP092641_1_533.
- NADP + Xylitol ⇌ H+ + NADPH + Xylose in the cytosol. Xylitol:NADP+ oxidoreductase (EC 1.1.1.21), encoded by CP092641_1_3244 or CP092641_1_4116 or CP092641_1_533.
- NAD + L-Lyxitol ⇌ H+ + NADH + L-Arabinose in the cytosol. L-Arabitol:NAD+ 1-oxidoreductase (EC 1.1.1.21), encoded by CP092641_1_3244 or CP092641_1_4116 or CP092641_1_533.
- NADP + L-Lyxitol ⇌ H+ + NADPH + L-Arabinose in the cytosol. L-Arabitol:NADP+ 1-oxidoreductase (EC 1.1.1.21), encoded by CP092641_1_3244 or CP092641_1_4116 or CP092641_1_533.
- NADP + Sorbitol ⇌ H+ + D-Glucose + NADPH in the cytosol. D-Glucitol:NADP+ 1-oxidoreductase (EC 1.1.1.21), encoded by CP092641_1_3244 or CP092641_1_4116 or CP092641_1_533.
- NADP + 1,2-Propanediol ⇌ H+ + NADPH + Lactaldehyde in the cytosol. Propane-1,2-diol:NAD+ 1-oxidoreductase (EC 1.1.1.21), encoded by CP092641_1_3244 or CP092641_1_4116 or CP092641_1_533.
- NAD + Lactaldehyde ⇌ H+ + NADH + 2-Oxopropanal in the cytosol. Lactaldehyde:NAD+ 1-oxidoreductase (EC 1.1.1.21), encoded by CP092641_1_3244 or CP092641_1_4116 or CP092641_1_533.
- NAD + D-Lactaldehyde ⇌ H+ + NADH + 2-Oxopropanal in the cytosol. (R)-Lactaldehyde:NAD+ oxidoreductase (EC 1.1.1.21), encoded by CP092641_1_3244 or CP092641_1_4116 or CP092641_1_533.
- H+ + NADPH + 2-Oxopropanal ⇌ NADP + Acetol in the cytosol. aldose reductase (methylglyoxal) (EC 1.1.1.21), encoded by CP092641_1_3244 or CP092641_1_4116 or CP092641_1_533.
- NAD + L-Lactaldehyde ⇌ H+ + NADH + 2-Oxopropanal in the cytosol. Lactaldehyde:NAD+ 1-oxidoreductase (EC 1.1.1.21), encoded by CP092641_1_3244 or CP092641_1_4116 or CP092641_1_533.
- NAD + Alditol ⇌ H+ + NADH + Aldose in the cytosol. Alditol:NAD+ 1-oxidoreductase (EC 1.1.1.21), encoded by CP092641_1_3244 or CP092641_1_4116 or CP092641_1_533.
- NADP + Alditol ⇌ H+ + NADPH + Aldose in the cytosol. Alditol:NADP+ 1-oxidoreductase (EC 1.1.1.21), encoded by CP092641_1_3244 or CP092641_1_4116 or CP092641_1_533.
- H+ + NADH + Galactose ⇌ NAD + Dulcose in the cytosol. galactitol:NAD+ 1-oxidoreductase (EC 1.1.1.21), encoded by CP092641_1_3244 or CP092641_1_4116 or CP092641_1_533.
- H+ + NADPH + Galactose ⇌ NADP + Dulcose in the cytosol. galactitol:NADP+ 1-oxidoreductase (EC 1.1.1.21), encoded by CP092641_1_3244 or CP092641_1_4116 or CP092641_1_533.
- H+ + NADH + beta D-Galactose ⇌ NAD + Dulcose in the cytosol. galactitol:NAD+ 1-oxidoreductase (EC 1.1.1.21), encoded by CP092641_1_3244 or CP092641_1_4116 or CP092641_1_533.
- H+ + NADH + alpha-D-Galactose ⇌ NAD + Dulcose in the cytosol. galactitol:NAD+ 1-oxidoreductase (EC 1.1.1.21), encoded by CP092641_1_3244 or CP092641_1_4116 or CP092641_1_533.
- H+ + NADPH + beta D-Galactose ⇌ NADP + Dulcose in the cytosol. galactitol:NADP+ 1-oxidoreductase (EC 1.1.1.21), encoded by CP092641_1_3244 or CP092641_1_4116 or CP092641_1_533.
- H+ + NADPH + alpha-D-Galactose ⇌ NADP + Dulcose in the cytosol. galactitol:NADP+ 1-oxidoreductase (EC 1.1.1.21), encoded by CP092641_1_3244 or CP092641_1_4116 or CP092641_1_533.
- NADP + Xylitol ⇌ H+ + NADPH + alpha-D-Xylose in the cytosol. xylitol:NADP+ oxidoreductase (EC 1.1.1.21), encoded by CP092641_1_3244 or CP092641_1_4116 or CP092641_1_533.
- NADP + Xylitol ⇌ H+ + NADPH + beta-D-Xylose in the cytosol. xylitol:NADP+ oxidoreductase (EC 1.1.1.21), encoded by CP092641_1_3244 or CP092641_1_4116 or CP092641_1_533.
- NAD + L-Lyxitol ⇌ H+ + NADH + beta-L-Arabinose in the cytosol. L-Arabitol:NAD+ 1-oxidoreductase (EC 1.1.1.21), encoded by CP092641_1_3244 or CP092641_1_4116 or CP092641_1_533.
- NADP + L-Lyxitol ⇌ H+ + NADPH + beta-L-Arabinose in the cytosol. L-Arabitol:NADP+ 1-oxidoreductase (EC 1.1.1.21), encoded by CP092641_1_3244 or CP092641_1_4116 or CP092641_1_533.
- NAD + L-Lyxitol ⇌ H+ + NADH + alpha-L-Arabinose in the cytosol. L-Arabitol:NAD+ 1-oxidoreductase (EC 1.1.1.21), encoded by CP092641_1_3244 or CP092641_1_4116 or CP092641_1_533.
- NADP + L-Lyxitol ⇌ H+ + NADPH + alpha-L-Arabinose in the cytosol. L-Arabitol:NADP+ 1-oxidoreductase (EC 1.1.1.21), encoded by CP092641_1_3244 or CP092641_1_4116 or CP092641_1_533.
- NADP + (2S)-propane-1,2-diol ⇌ H+ + NADPH + L-Lactaldehyde in the cytosol. Propane-1,2-diol:NAD+ 1-oxidoreductase (EC 1.1.1.21), encoded by CP092641_1_3244 or CP092641_1_4116 or CP092641_1_533.
- NADP + (R)-1,2-Propanediol ⇌ H+ + NADPH + D-Lactaldehyde in the cytosol. Propane-1,2-diol:NAD+ 1-oxidoreductase (EC 1.1.1.21), encoded by CP092641_1_3244 or CP092641_1_4116 or CP092641_1_533.

Subsystem: methylglyoxal degradation III